One subsystem of FNED7-bin-9 (celawson87/reverseEcology), a genome-scale metabolic model of an organism or community that the file does not name: 10 reactions and 7 genes.
The model file names no subsystems; reactions are grouped by the subsystem or pathway that their identifiers have in BiGG, VMH, KEGG or MetaCyc, so a group may be only a fragment of its pathway.

1. dimethyallyl diphosphate:NADP+ oxidoreductase, EC 1.17.1.2
   NADPH + H+ + 1-Hydroxy-2-methyl-2-butenyl 4-diphosphate → H2O + NADP + DMAPP  (cytosol)
   Genes: FNED7-bin-9_CDS_2605

2. Dimethylallyl-diphosphate:isopentenyl-diphosphate, EC 2.5.1.1
   Isopentenyldiphosphate + DMAPP → PPi + H+ + Geranyldiphosphate  (cytosol)
   Genes: FNED7-bin-9_CDS_2114

3. Geranyl-diphosphate:isopentenyl-diphosphate geranyltrans-transferase, EC 2.5.1.10
   Isopentenyldiphosphate + Geranyldiphosphate → PPi + H+ + Farnesyldiphosphate  (cytosol)
   Genes: FNED7-bin-9_CDS_1744 or FNED7-bin-9_CDS_2114

4. trans trans Farnesyl diphosphate isopentenyl diphosphate farnesyltranstransferase, EC 2.5.1.29
   Isopentenyldiphosphate + Farnesyldiphosphate → PPi + H+ + Geranylgeranyl diphosphate  (cytosol)
   Genes: FNED7-bin-9_CDS_1744 or FNED7-bin-9_CDS_2114 or FNED7-bin-9_CDS_2112

5. 1-Deoxy-D-xylulose-5-phosphate isomeroreductase, EC 1.1.1.267
   NADP + 2-C-methyl-D-erythritol4-phosphate ⇌ NADPH + H+ + 1-deoxy-D-xylulose5-phosphate  (cytosol)
   Genes: FNED7-bin-9_CDS_1983

6. ATP 4 Cytidine 5 diphospho 2 C methyl D erythritol 2 phosphotransferase, EC 2.7.1.148
   ATP + 4--cytidine5-diphospho-2-C-methyl-D-erythritol ⇌ ADP + H+ + 2-phospho-4--cytidine5-diphospho-2-C-methyl-D-erythritol  (cytosol)
   Genes: FNED7-bin-9_CDS_2657

7. 2 Phospho 4 cytidine 5 diphospho 2 C methyl D erythritol CMP lyase cyclizing, EC 4.6.1.12
   2-phospho-4--cytidine5-diphospho-2-C-methyl-D-erythritol ⇌ CMP + 2-C-methyl-D-erythritol2-4-cyclodiphosphate  (cytosol)
   Genes: FNED7-bin-9_CDS_1359

8. 1-hydroxy-2-methyl-2-(E)-butenyl 4-diphosphate reductase (dmpp), EC 1.17.1.2
   NADH + H+ + 1-Hydroxy-2-methyl-2-butenyl 4-diphosphate → H2O + NAD + DMAPP  (cytosol)
   Genes: FNED7-bin-9_CDS_2605

9. isopentenyl diphosphate NAD oxidoreductase, EC 1.17.1.2
   NADH + H+ + 1-Hydroxy-2-methyl-2-butenyl 4-diphosphate → H2O + NAD + Isopentenyldiphosphate  (cytosol)
   Genes: FNED7-bin-9_CDS_2605

10. isopentenyl-diphosphate:NAD(P)+ oxidoreductase, EC 1.17.1.2
   NADPH + H+ + 1-Hydroxy-2-methyl-2-butenyl 4-diphosphate → H2O + NADP + Isopentenyldiphosphate  (cytosol)
   Genes: FNED7-bin-9_CDS_2605

Genes: FNED7-bin-9_CDS_2605, FNED7-bin-9_CDS_1744, FNED7-bin-9_CDS_2114, FNED7-bin-9_CDS_2112, FNED7-bin-9_CDS_1983, FNED7-bin-9_CDS_1359, FNED7-bin-9_CDS_2657

Subsystem: Terpenoid backbone biosynthesis